Reactions with no subsystem in Porphyromonas gingivalis ATCC 33277
Subsystem of EMBL GEMs Porphyromonas gingivalis ATCC 33277, a genome-scale metabolic model of Porphyromonas gingivalis ATCC 33277. It holds 12 reactions and 8 genes.

1. Alcohol dehydrogenase (propanol) (ALCD3), EC 1.1.1.202
   NAD+ + 1-Propanol <-> H+ + NADH + Propanal  (cytosol)
   Genes: PGN_RS03455

2. Cysteine lyase (nadph) (CYSLY3)
   L-Cysteine + H+ + NADPH -> L-Alanine + Hydrogen sulfide + NADP+  (cytosol)
   Genes: PGN_RS08040

3. Biomass reaction (Growth)
   0.000215957 10-Formyltetrahydrofolate + 0.497466 L-Alanine + 0.000215957 S-Adenosyl-L-methionine + 0.286451 L-Arginine + 0.233442 L-Asparagine + 0.233442 L-Aspartate + 52.4155 ATP + 0.00504062 Calcium + 0.00504062 Chloride + 0.000557809 CoA + 9.68419e-05 Co2+ + 0.129292 CTP + 0.000686609 Cu2+ + 0.0886878 L-Cysteine + 0.0253397 DATP + 0.0261638 DCTP + 0.0261638 DGTP + 0.0253397 DTTP + 0.000215957 FAD + 0.00650293 Fe2+ + 0.00756142 Fe3+ + 0.254849 L-Glutamine + 0.254849 L-Glutamate + 0.59329 Glycine + 0.208303 GTP + 47.0666 H2O + 0.0917461 L-Histidine + 0.281354 L-Isoleucine + 0.189029 Potassium + 0.436303 L-Leucine + 0.332324 L-Lysine + 0.148832 L-Methionine + 0.00840103 Magnesium + 0.000215957 5,10-Methylenetetrahydrofolate + 0.000669178 Mn2+ + 9.68419e-05 Menaquinol 8 + 0.00177318 NAD+ + 0.000432883 NADP+ + 0.179414 L-Phenylalanine + 0.214074 L-Proline + 0.000215957 Pyridoxal 5'-phosphate + 0.000215957 Riboflavin + 0.208977 L-Serine + 0.004201 Sulfate + 0.000215957 5,6,7,8-Tetrahydrofolate + 0.000215957 Thiamine diphosphate + 0.245675 L-Threonine + 0.0550478 L-Tryptophan + 0.133541 L-Tyrosine + 0.0968419 Undecaprenyl-diphospho-N-acetylmuramoyl-(N-acetylglucosamine)-L-ala-D-glu-meso-2,6-diaminopimeloyl-D-ala-D-ala + 0.139553 UTP + 0.409798 L-Valine + 0.000330231 Zinc -> 52.2462 ADP + 52.2462 H+ + 52.242 Phosphate + 0.749462 Diphosphate  (cytosol)

4. 3 hydroxyacyl CoA dehydratase  3 hydroxydodecanoyl CoA (ECOAH5_2)
   (S)-3-Hydroxydodecanoyl-CoA <-> H2O + Trans Dodec 2 enoyl CoA  (cytosol)

5. 3 hydroxyacyl CoA dehydrogenase  acetoacetyl CoA (HACD1_2)
   Acetoacetyl-CoA + H+ + NADH <-> NAD+ + S 3 Hydroxybutyryl CoA  (cytosol)
   Genes: PGN_RS05645

6. 3 hydroxyacyl CoA dehydratase  3 hydroxybutanoyl CoA (ECOAH1_2)
   S 3 Hydroxybutyryl CoA <-> Crotonoyl-CoA + H2O  (cytosol)

7. IMP cyclohydrolase (ICH), EC 3.5.4.10
   5-Formamido-1-(5-phospho-D-ribosyl)imidazole-4-carboxamide -> H2O + IMP  (cytosol)
   Genes: purH

8. 3-ketoacyl-CoA thiolase (KAT7), EC 2.3.1.9
   3-Oxohexadecanoyl-CoA + CoA -> Acetyl-CoA + Tetradecanoyl-CoA (n-C14:0CoA)  (cytosol)

9. Pyruvate synthase (POR_2)
   CoA + Pyruvate + Ferredoxin (oxidized form 4:2) <-> Acetyl-CoA + CO2 + H+ + Ferredoxin (reduced form 4:2)  (cytosol)
   Genes: nifJ

10. Ferredoxin : nadp reductase (FRNDPR2r_1)
   H+ + NADH + 2 NADP+ + Ferredoxin (reduced form 4:2) -> NAD+ + 2 NADPH + Ferredoxin (oxidized form 4:2)  (cytosol)
   Genes: gltA

11. Phosphoglycerate kinase (PGK_1)
   3-Phospho-D-glyceroyl phosphate + ADP <-> 3-Phospho-D-glycerate + ATP  (cytosol)
   Genes: PGN_RS02060

12. Phosphoglycerate mutase (PGM_1), EC 5.4.2.12
   3-Phospho-D-glycerate <-> D-Glycerate 2-phosphate  (cytosol)
   Genes: cobC

Genes: PGN_RS03455, PGN_RS08040, gltA, PGN_RS05645, purH, PGN_RS02060, cobC, nifJ